Lipopolysaccharide biosynthesis in Sebaldella termitidis ATCC 33386
Subsystem of KBase model GCF_000024405.1, a genome-scale metabolic model of Sebaldella termitidis ATCC 33386. It holds 18 reactions and 14 genes.
The model file names no subsystems; reactions are grouped by the subsystem or pathway that their identifiers have in BiGG, VMH, KEGG or MetaCyc, so a group may be only a fragment of its pathway.

- H2O + Phosphoenolpyruvate + D-Arabinose5-phosphate => Phosphate + 3-Deoxy-D-manno-octulosonate8-phosphate in the cytosol. phosphoenolpyruvate:D-arabinose-5-phosphate C-(1-carboxyvinyl)transferase (phosphate-hydrolysing, 2-carboxy-2-oxoethyl-forming) (EC 2.5.1.55, 4.1.2.16), encoded by STERM_RS01920.
- H2O + 3-Deoxy-D-manno-octulosonate8-phosphate => Phosphate + KDO in the cytosol. 3-Deoxy-D-manno-octulosonate-8-phosphate 8-phosphohydrolase (EC 3.1.3.45), encoded by STERM_RS00730.
- CTP + KDO => PPi + H+ + CMP-KDO in the cytosol. CTP:3-deoxy-D-manno-octulosonate cytidylyltransferase (EC 2.7.7.38), encoded by STERM_RS11600.
- CMP-KDO + KDO-lipid IV(A) <=> CMP + H+ + kdo2-lipid iva in the cytosol. CMP-3-deoxy-D-manno-oct-2-ulosonate:(KDO)-lipid IVA 3-deoxy-D-manno-oct-2-ulosonate transferase (EC 2.4.99.13), encoded by STERM_RS13150.
- kdo2-lipid iva + Dodecanoyl-ACP => Lauroyl-KDO2-lipid IV(A) + ACP in the cytosol. Endotoxin Synthesis (lauroyl transferase) (EC 2.3.1.-, 2.3.1.241), encoded by STERM_RS14265 and STERM_RS11590.
- Lauroyl-KDO2-lipid IV(A) + Myristoyl-ACP => kdo2-lipid a + ACP in the cytosol. Endotoxin Synthesis (myristoyl transferase) (EC 2.3.1.-), no gene assigned.
- CMP-KDO + Lipid IV(A) <=> CMP + H+ + KDO-lipid IV(A) in the cytosol. CMP-3-deoxy-D-manno-oct-2-ulosonate:lipid IVA 3-deoxy-D-manno-oct-2-ulosonate transferase (EC 2.4.99.12), encoded by STERM_RS13150.
- UDP-N-acetylglucosamine + H+ + HMA => UDP-3-O-(beta-hydroxymyristoyl)-N-acetylglucosamine + ACP in the cytosol. (R)-3-Hydroxytetradecanoly-[acyl-carrier-protein]:UDP-N-acetyl-glucosamine 3-O-(3-hydroxytetradecanoyl)transferase (EC 2.3.1.129), encoded by STERM_RS11555 and STERM_RS11560.
- H2O + UDP-3-O-(beta-hydroxymyristoyl)-N-acetylglucosamine <=> Acetate + UDP-3-O-(beta-hydroxymyristoyl)-D-glucosamine in the cytosol. UDP-3-O-[(3R)-3-hydroxymyristoyl]-N-acetylglucosamine amidohydrolase (EC 3.5.1.108), encoded by STERM_RS11570.
- UDP-3-O-(beta-hydroxymyristoyl)-D-glucosamine + HMA => UDP-2,3-bis(3-hydroxytetradecanoyl)glucosamine + ACP in the cytosol. (3R)-3-hydroxymyristoyl-[acyl-carrier protein]:UDP-3-O-[(3R)-3-hydroxymyristoyl]-alpha-D-glucosamine N-acetyltransferase (EC 2.3.1.191), encoded by STERM_RS01290.
- UDP-2,3-bis(3-hydroxytetradecanoyl)glucosamine + Lipid X <=> UDP + Lipid A disaccharide in the cytosol. UDP-2,3-bis(3-hydroxytetradecanoyl)glucosamine:2,3-bis-(3-hydroxytetradecanoyl)-alpha-D-glucosaminyl-1-phosphate 2,3-bis(3-hydroxytetradecanoyl)-glucosaminyltransferase (EC 2.4.1.182), encoded by STERM_RS11545.
- ATP + Lipid A disaccharide <=> ADP + H+ + Lipid IV(A) in the cytosol. ATP:2,3,2',3'-tetrakis(3-hydroxytetradecanoyl)-D-glucosaminyl-beta-D-1,6-glucosaminyl-alpha-phosphate 4-O'-phosphotransferase (EC 2.7.1.130), encoded by STERM_RS09975.
- H2O + UDP-2,3-bis(3-hydroxytetradecanoyl)glucosamine => 2 H+ + UMP + Lipid X in the cytosol. UDP-2,3-bis[(3R)-3-hydroxymyristoyl]-alpha-D-glucosamine 2,3-bis[(3R)-3-hydroxymyristoyl]-beta-D-glucosaminyl 1-phosphate phosphohydrolase (EC 3.6.1.54), no gene assigned.
- Sedoheptulose7-phosphate => D-Glycero-D-manno-heptose7-phosphate in the cytosol. D-glycero-beta-D-manno-heptose-7-phosphate aldose-ketose-isomerase (EC 5.3.1.28), no gene assigned.
- ATP + D-Glycero-D-manno-heptose7-phosphate => ADP + H+ + D-Glycero-D-manno-heptose1-7-bisphosphate in the cytosol. ATP:D-glycero-beta-D-manno-heptose 7-phosphate 1-phosphotransferase (EC 2.7.1.167), no gene assigned.
- H2O + D-Glycero-D-manno-heptose1-7-bisphosphate => Phosphate + D-Glycero-D-manno-heptose1-phosphate in the cytosol. D-glycero-beta-D-manno-heptose 1,7-bisphosphate 7-phosphohydrolase (EC 3.1.3.82), encoded by STERM_RS00790.
- ATP + D-Glycero-D-manno-heptose1-phosphate => PPi + ADP-D-glycero-D-manno-heptose in the cytosol. ATP:D-glycero-beta-D-manno-heptose 1-phosphate adenylyltransferase (EC 2.7.7.70), no gene assigned.
- ADP-D-glycero-D-manno-heptose <=> ADP-L-glycero-D-manno-heptose in the cytosol. ADP-D-glycero-D-manno-heptose 6-epimerase (EC 5.1.3.20), encoded by STERM_RS17805.

Genes: STERM_RS09975, STERM_RS01920, STERM_RS00730, STERM_RS00790, STERM_RS11545, STERM_RS01290, STERM_RS11570, STERM_RS11600, STERM_RS14265, STERM_RS11590, STERM_RS13150, STERM_RS11555, STERM_RS11560, STERM_RS17805